One subsystem of Generated by homology with MetaCyc database (JunGeng/Microbiota-D3), a genome-scale metabolic model of Odoribacter splanchnicus DSM 20712: 4 reactions and 4 genes.

1. glycerate 2-kinase, EC 2.7.1.165
   ATP + (R)-glycerate => 2-phospho-D-glycerate + ADP + H+  (system)
   Genes: CKW01_RS02310

2. enolase;phosphoglycerate enolase;phosphopyruvate hydratase, EC 4.2.1.11
   2-phospho-D-glycerate <=> phosphoenolpyruvate + H2O  (system)
   Genes: eno

3. pyruvate kinase, EC 2.7.1.40
   ADP + phosphoenolpyruvate + H+ => ATP + pyruvate  (system)
   Genes: pyk

4. pyruvate synthase;pyruvate:ferredoxin oxidoreductase;pyruvate ferredoxin oxidoreductase;pyruvate-ferredoxin oxidoreductase, EC 1.2.7.1
   CoA + 2 Oxidized-ferredoxins + pyruvate <=> acetyl-CoA + CO2 + H+ + 2 Reduced-ferredoxins  (system)
   Genes: nifJ

Subsystem: Entner-Doudoroff pathway II (non-phosphorylative)